Generated by homology with MetaCyc database (JunGeng/Microbiota-D3): sucrose degradation IV (sucrose phosphorylase)
Organism: Turicibacter sanguinis
3 reactions and 4 genes.

- ATP + beta-D-fructofuranose → ADP + beta-D-fructofuranose 6-phosphate + H+ in the system. fructokinase;ATP:D-fructose 6-phosphotransferase;manno(fructo)kinase (EC 2.7.1.4), encoded by WP_055243434.1 or WP_055274745.1.
- D-glucose-6-phosphate ⇌ beta-D-fructofuranose 6-phosphate in the system. phosphohexose isomerase;phosphoglucose isomerase;glucose-6-phosphate isomerase;Glucose-6-phosphate isomerase;glucose 6-phosphate isomerase (EC 5.3.1.9), encoded by WP_055244682.1.
- alpha-D-glucopyranose 1-phosphate ⇌ D-glucose-6-phosphate in the system. phosphoglucomutase;alpha-phosphoglucomutase (EC 5.4.2.2), encoded by WP_055277560.1.

Genes: WP_055243434.1, WP_055274745.1, WP_055277560.1, WP_055244682.1